# Folate biosynthesis - Bradyrhizobium sp. ORS 278
KEGG pathway bra00790
Organism: Bradyrhizobium sp. ORS 278 (Prokaryotes > Bacteria > Alphaproteobacteria > Bradyrhizobium)
Genes are placed on KEGG's reference pathway by orthology. The organism may not use every step.
Class: Metabolism > Metabolism of cofactors and vitamins

## Tetrahydrofolate biosynthesis, GTP => THF (module M00126, complete in this genome)
(1) GTP => Formamidopyrimidine nucleoside triphosphate. GTP + H2O <=> Formamidopyrimidine nucleoside triphosphate (R00428, EC 3.5.4.16). Catalysed by GTP cyclohydrolase IA: BRADO2613, folE (BRADO2984).
(2) Formamidopyrimidine nucleoside triphosphate => 2,5-Diaminopyrimidine nucleoside triphosphate. Formamidopyrimidine nucleoside triphosphate + H2O <=> 2,5-Diaminopyrimidine nucleoside triphosphate + Formate (R05046, EC 3.5.4.16). Catalysed by GTP cyclohydrolase IA: BRADO2613, folE.
(3) 2,5-Diaminopyrimidine nucleoside triphosphate <=> 2,5-Diamino-6-(5'-triphosphoryl-3',4'-trihydroxy-2'-oxopentyl)-amino-4-oxopyrimidine (R05048, EC 3.5.4.16). Catalysed by GTP cyclohydrolase IA: BRADO2613, folE.
(4) 2,5-Diamino-6-(5'-triphosphoryl-3',4'-trihydroxy-2'-oxopentyl)-amino-4-oxopyrimidine => 7,8-Dihydroneopterin 3'-triphosphate. 7,8-Dihydroneopterin 3'-triphosphate + H2O <=> 2,5-Diamino-6-(5'-triphosphoryl-3',4'-trihydroxy-2'-oxopentyl)-amino-4-oxopyrimidine (R04639, EC 3.5.4.16). Catalysed by GTP cyclohydrolase IA: BRADO2613, folE.
(5) 7,8-Dihydroneopterin 3'-triphosphate => Dihydroneopterin phosphate. Reaction R04638. No gene is listed for this step.
(6) Dihydroneopterin phosphate => 7,8-Dihydroneopterin. Reaction R04621. No gene is listed for this step.
Alternative to steps 5-6: 7,8-Dihydroneopterin 3'-triphosphate => 7,8-Dihydroneopterin. 7,8-Dihydroneopterin 3'-triphosphate + 3 H2O <=> 7,8-Dihydroneopterin + 3 Orthophosphate (R04620, EC 3.1.3.1). Catalysed by alkaline phosphatase D: putative alkaline phosphatase (phoD) (BRADO0256).
(7) 7,8-Dihydroneopterin => 6-(Hydroxymethyl)-7,8-dihydropterin. 7,8-Dihydroneopterin <=> Glycolaldehyde + 6-(Hydroxymethyl)-7,8-dihydropterin (R03504, EC 4.1.2.25). Catalysed by 7,8-dihydroneopterin aldolase/epimerase/oxygenase: folB (BRADO2684).
(8) 6-(Hydroxymethyl)-7,8-dihydropterin => 6-Hydroxymethyl-7,8-dihydropterin diphosphate. ATP + 6-(Hydroxymethyl)-7,8-dihydropterin <=> AMP + 6-Hydroxymethyl-7,8-dihydropterin diphosphate (R03503, EC 2.7.6.3). Catalysed by 2-amino-4-hydroxy-6-hydroxymethyldihydropteridine diphosphokinase: folK (BRADO2683).
(9) From the product of step 7: 6-(Hydroxymethyl)-7,8-dihydropterin => Dihydropteroate. 6-(Hydroxymethyl)-7,8-dihydropterin + 4-Aminobenzoate <=> Dihydropteroate + H2O (R03066, EC 2.5.1.15). Catalysed by dihydropteroate synthase: folP (BRADO2685).
(10) From the product of step 8: 6-Hydroxymethyl-7,8-dihydropterin diphosphate => Dihydropteroate. 6-Hydroxymethyl-7,8-dihydropterin diphosphate + 4-Aminobenzoate <=> Diphosphate + Dihydropteroate (R03067, EC 2.5.1.15). Catalysed by dihydropteroate synthase: folP.
(11) Dihydropteroate => Dihydrofolate. ATP + Dihydropteroate + L-Glutamate <=> ADP + Orthophosphate + Dihydrofolate (R02237, EC 6.3.2.12, 6.3.2.17). Catalysed by dihydrofolate synthase / folylpolyglutamate synthase: BRADO0088.
(12) Dihydrofolate <=> Tetrahydrofolate. Tetrahydrofolate + NAD+ <=> Dihydrofolate + NADH + H+ (R00936, EC 1.5.1.3). Catalysed by dihydrofolate reductase: folA (BRADO5576). Alternatively: Tetrahydrofolate + NADP+ <=> Dihydrofolate + NADPH + H+ (R00939, EC 1.5.1.3). Catalysed by dihydrofolate reductase: folA.

## PreQ1 biosynthesis, GTP => 7-Aminomethyl-7-deazaguanine (module M00988, complete in this genome)
(1) GTP => Formamidopyrimidine nucleoside triphosphate. Reaction R00428 (BRADO2613, folE), as in step 1 of module M00126.
(2) Formamidopyrimidine nucleoside triphosphate => 2,5-Diaminopyrimidine nucleoside triphosphate. Reaction R05046 (BRADO2613, folE), as in step 2 of module M00126.
(3) 2,5-Diaminopyrimidine nucleoside triphosphate => 2,5-Diamino-6-(5'-triphosphoryl-3',4'-trihydroxy-2'-oxopentyl)-amino-4-oxopyrimidine. Reaction R05048 (BRADO2613, folE), as in step 3 of module M00126.
(4) 2,5-Diamino-6-(5'-triphosphoryl-3',4'-trihydroxy-2'-oxopentyl)-amino-4-oxopyrimidine => 7,8-Dihydroneopterin 3'-triphosphate. Reaction R04639 (BRADO2613, folE), as in step 4 of module M00126.
(5) 7,8-Dihydroneopterin 3'-triphosphate => 6-Carboxy-5,6,7,8-tetrahydropterin. 7,8-Dihydroneopterin 3'-triphosphate + H2O <=> 6-Carboxy-5,6,7,8-tetrahydropterin + Acetaldehyde + Triphosphate (R09959, EC 4.1.2.50). Catalysed by 6-pyruvoyltetrahydropterin/6-carboxytetrahydropterin synthase: BRADO1973.
(6) 6-Carboxy-5,6,7,8-tetrahydropterin => 7-Carboxy-7-carbaguanine. 6-Carboxy-5,6,7,8-tetrahydropterin <=> 7-Carboxy-7-carbaguanine + Ammonia (R10002, EC 4.3.99.3). Catalysed by 7-carboxy-7-deazaguanine synthase: BRADO1974.
(7) 7-Carboxy-7-carbaguanine => 7-Cyano-7-carbaguanine. 2 ATP + Ammonia + 7-Carboxy-7-carbaguanine <=> 2 AMP + 2 Diphosphate + 7-Cyano-7-carbaguanine (R09978, EC 6.3.4.20). Catalysed by 7-cyano-7-deazaguanine synthase: conserved hypothetical protein (BRADO3849).
(8) 7-Cyano-7-carbaguanine => 7-Aminomethyl-7-carbaguanine. 7-Aminomethyl-7-carbaguanine + 2 NADP+ <=> 7-Cyano-7-carbaguanine + 2 NADPH + 2 H+ (R07605, EC 1.7.1.13). Catalysed by 7-cyano-7-deazaguanine reductase: Conserved hypothetical protein (BRADO4095).

## Molybdenum cofactor biosynthesis, GTP => molybdenum cofactor (module M00880, complete in this genome)
(1) GTP => (8S)-3',8-Cyclo-7,8-dihydroguanosine 5'-triphosphate. GTP + S-Adenosyl-L-methionine + Reduced acceptor <=> (8S)-3',8-Cyclo-7,8-dihydroguanosine 5'-triphosphate + 5'-Deoxyadenosine + L-Methionine + Acceptor (R09394, EC 4.1.99.22). Catalysed by GTP 3',8-cyclase: moaA (BRADO4718).
(2) (8S)-3',8-Cyclo-7,8-dihydroguanosine 5'-triphosphate => Precursor Z. (8S)-3',8-Cyclo-7,8-dihydroguanosine 5'-triphosphate + H2O <=> Precursor Z + Diphosphate (R11372, EC 4.6.1.17). Catalysed by cyclic pyranopterin monophosphate synthase: moaC (BRADO4111).
(3) Precursor Z => Molybdopterin. Precursor Z + 2 Thiocarboxy-[sulfur-carrier protein] <=> Molybdopterin + 2 Sulfur-carrier protein (R09395, EC 2.8.1.12). Catalysed by molybdopterin synthase catalytic subunit: moaE (BRADO6059).
(4) Molybdopterin => Adenylated molybdopterin. ATP + Molybdopterin <=> Diphosphate + Adenylated molybdopterin (R09726, EC 2.7.7.75). Catalysed by molybdopterin adenylyltransferase: moaB (BRADO2012).
(5) Adenylated molybdopterin => Molybdoenzyme molybdenum cofactor. Adenylated molybdopterin + Molybdate <=> Molybdoenzyme molybdenum cofactor + AMP + H2O (R09735, EC 2.10.1.1). Catalysed by molybdopterin molybdotransferase: BRADO4119.

## Further reactions
GTP => 2,5-Diamino-6-(5-phospho-D-ribosylamino)pyrimidin-4(3H)-one. GTP + 4 H2O <=> Formate + 2,5-Diamino-6-(5-phospho-D-ribosylamino)pyrimidin-4(3H)-one + 2 Orthophosphate (R00425, EC 3.5.4.25). Catalysed by 3,4-dihydroxy 2-butanone 4-phosphate synthase / GTP cyclohydrolase II: BRADO2133.
7,8-Dihydroneopterin 3'-triphosphate => 6-Pyruvoyltetrahydropterin. 7,8-Dihydroneopterin 3'-triphosphate <=> 6-Pyruvoyltetrahydropterin + Triphosphate (R04286, EC 4.2.3.12). Catalysed by 6-pyruvoyltetrahydropterin/6-carboxytetrahydropterin synthase: BRADO1973.
7,8-Dihydroneopterin => 7,8-Dihydroxanthopterin. 7,8-Dihydroneopterin + Oxygen <=> 7,8-Dihydroxanthopterin + Formate + Glycolaldehyde (R11037, EC 1.13.11.81). Catalysed by 7,8-dihydroneopterin aldolase/epimerase/oxygenase: folB.
7,8-Dihydroneopterin <=> 7,8-Dihydromonapterin (R11073, EC 5.1.99.8). Catalysed by 7,8-dihydroneopterin aldolase/epimerase/oxygenase: folB.
Dihydrofolate <=> Folate. Dihydrofolate + NAD+ <=> Folate + NADH + H+ (R02235, EC 1.5.1.3). Catalysed by dihydrofolate reductase: folA.
Folate => Tetrahydrofolate. Tetrahydrofolate + 2 NAD+ <=> Folate + 2 NADH + 2 H+ (R00937, EC 1.5.1.3). Catalysed by dihydrofolate reductase: folA.
Tetrahydrofolate <=> THF-L-glutamate. ATP + Tetrahydrofolate + L-Glutamate <=> ADP + Orthophosphate + THF-L-glutamate (R00942, EC 6.3.2.17). Catalysed by dihydrofolate synthase / folylpolyglutamate synthase: BRADO0088.
Folate => Tetrahydrofolate. Tetrahydrofolate + 2 NADP+ <=> Folate + 2 NADPH + 2 H+ (R00940, EC 1.5.1.3). Catalysed by dihydrofolate reductase: folA.
Dihydrofolate <=> Folate. Dihydrofolate + NADP+ <=> Folate + NADPH + H+ (R02236, EC 1.5.1.3). Catalysed by dihydrofolate reductase: folA.
4a-Hydroxytetrahydrobiopterin => Dihydrobiopterin. 4a-Hydroxytetrahydrobiopterin <=> Dihydrobiopterin + H2O (R04734, EC 4.2.1.96). Catalysed by 4a-hydroxytetrahydrobiopterin dehydratase: phhB (BRADO0254).
7,8-Dihydrobiopterin => Tetrahydrobiopterin. Tetrahydrobiopterin + NADP+ <=> 7,8-Dihydrobiopterin + NADPH + H+ (R11765, EC 1.5.1.3). Catalysed by dihydrofolate reductase: folA.
Molybdoenzyme molybdenum cofactor => Guanylyl molybdenum cofactor. Molybdoenzyme molybdenum cofactor + GTP <=> Guanylyl molybdenum cofactor + Diphosphate (R11581, EC 2.7.7.77). Catalysed by molybdenum cofactor guanylyltransferase: mobA (BRADO5839).
THF-polyglutamate <=> THF-polyglutamate. ATP + THF-polyglutamate(n) + L-Glutamate <=> ADP + Orthophosphate + THF-polyglutamate(n+1) (R04241, EC 6.3.2.17). Catalysed by dihydrofolate synthase / folylpolyglutamate synthase: BRADO0088.

## Other genes on the map
Conserved Hypothetical protein (BRADO2863): putative molybdopterin binding protein with a nucleotide-diphospho-sugar transferase domain

## Modules complete in this genome
Tetrahydrofolate biosynthesis, GTP => THF (M00126)
Molybdenum cofactor biosynthesis, GTP => molybdenum cofactor (M00880)
PreQ1 biosynthesis, GTP => 7-Aminomethyl-7-deazaguanine (M00988)
